minNW_allOutput (diCenzo-GC/Tn-Core): Glyoxylate and dicarboxylate metabolism
Organism: an organism or community that the file does not name
5 reactions and 6 genes.
The model file names no subsystems; reactions are grouped by the subsystem or pathway that their identifiers have in BiGG, VMH, KEGG or MetaCyc, so a group may be only a fragment of its pathway.

reaction | equation | compartment | EC | gene rule | PMID
3 Hydroxybutanoyl CoA NADP oxidoreductase | NADP + (R)-3-Hydroxybutanoyl-CoA <=> H+ + NADPH + Acetoacetyl-CoA | cytosol | 1.1.1.36 | smc03878 | -
Isocitrate glyoxylate-lyase | Isocitrate <=> Succinate + Glyoxalate | cytosol | 4.1.3.1 | smc00768 | -
glycolaldehyde:NAD+ oxidoreductase | H2O + NAD + Glycolaldehyde => 2 H+ + NADH + Glycolate | cytosol | 1.2.1.21 | unknown gene | -
(S)-2-Hydroxy-acid:oxygen 2-oxidoreductase | O2 + Glycolate => H2O2 + Glyoxalate | cytosol | 1.1.3.15 | smc00832 and smc00833 and smc00926 | -
glycine synthase | Glycine + NAD + Tetrahydrofolate <=> CO2 + NADH + NH3 + 5-10-Methylenetetrahydrofolate | cytosol | 1.4.4.2, 1.8.1.4, 2.1.2.10 | sma2145 | -